Catenibacterium_mitsuokai (ChildrenGutMicrobialGEMs), a genome-scale metabolic model of Catenibacterium mitsuokai: subsystems with one or two reactions

- H+ + ATP + Acetate <=> Acetylphosphate + ADP in the cytosol. ATP:acetate phosphotransferase (EC 2.7.2.1), no gene assigned.
Subsystem: Taurine and hypotaurine metabolism

- H+ + 4-Carboxymuconolactone => 3-oxoadipate-enol-lactone + CO2 in the cytosol. 4-Carboxymuconolactone carboxy-lyase (EC 4.1.1.44), no gene assigned.
- NADP + (S)-3-Hydroxybutyryl-CoA <=> H+ + NADPH + Acetoacetyl-CoA in the cytosol. (S)-3-Hydroxybutanoyl-CoA:NADP+ oxidoreductase (EC 1.1.1.157), no gene assigned.
Subsystem: Benzoate degradation

- H2O + Inositol 3-phosphate => H+ + Phosphate + L-Inositol in the cytosol. 1D-myo-Inositol 3-phosphate phosphahydrolase (EC 3.1.3.25), no gene assigned.
- ATP + D-Glucose <=> ADP + D-glucose-6-phosphate in the cytosol. ATP:D-glucose 6-phosphotransferase (EC 2.7.1.1), no gene assigned.
Subsystem: Streptomycin biosynthesis

- ATP + D-fructose-6-phosphate <=> ADP + D-fructose-1,6-bisphosphate in the cytosol. ATP:D-fructose-6-phosphate 1-phosphotransferase (EC 2.7.1.11), no gene assigned.
- D-fructose-1,6-bisphosphate <=> Glyceraldehyde3-phosphate + Glycerone-phosphate in the cytosol. D-Fructose-1,6-bisphosphate D-glyceraldehyde-3-phosphate-lyase (EC 4.1.2.13), no gene assigned.
Subsystem: Methane metabolism

- ATP + H2O + Selenide <=> 2 H+ + Phosphate + AMP + Selenophosphate in the cytosol. ATP:selenide, water phosphotransferase (EC 2.7.9.3), no gene assigned.
Subsystem: Selenocompound metabolism

- L-Alanine <=> D-Alanine in the cytosol. L-Alanine racemase (EC 5.1.1.1), no gene assigned.
- ATP + 2 D-Alanine => H+ + ADP + Phosphate + Ala-Ala in the cytosol. D-AlanineD-Alanine ligase (ADP-forming) (EC 6.3.2.4), no gene assigned.
Subsystem: D-Alanine metabolism

- H2O + Inositol 4-phosphate => H+ + Phosphate + L-Inositol in the cytosol. myo-Inositol 4-phosphate phosphahydrolase (EC 3.1.3.25), no gene assigned.
- H2O + Inositol 1-phosphate => H+ + Phosphate + L-Inositol in the cytosol. myo-Inositol 1-phosphate phosphahydrolase (EC 3.1.3.25), no gene assigned.
Subsystem: Inositol phosphate metabolism

- H2O + Cys-Gly <=> Glycine + L-Cysteine in the cytosol. membrane alanyl aminopeptidase (EC 3.4.11.1), no gene assigned.
- L-Glutamate + Cys-Gly => H2O + GSH in the cytosol. glutathione hydralase (periplasmic) (EC 2.3.2.2), encoded by unknown gene.
Subsystem: Glutathione metabolism

- NAD + (S)-3-Hydroxybutyryl-CoA <=> H+ + NADH + Acetoacetyl-CoA in the cytosol. (S)-3-Hydroxybutanoyl-CoA:NAD+ oxidoreductase (EC 1.1.1.211), no gene assigned.
Subsystem: Fatty acid degradation

- Glyceraldehyde3-phosphate + D-fructose-6-phosphate <=> D-Xylulose5-phosphate + D-Erythrose4-phosphate in the cytosol. D-Fructose 6-phosphate:D-glyceraldehyde-3-phosphate glycolaldehyde (EC 2.2.1.1), no gene assigned.
- Sedoheptulose 1,7-bisphosphate <=> Glycerone-phosphate + D-Erythrose4-phosphate in the cytosol. Sedoheptulose 1,7-bisphosphate D-glyceraldehyde-3-phosphate-lyase (EC 4.1.2.-), no gene assigned.
Subsystem: Carbon fixation in photosynthetic organisms

- Citrate <=> Isocitrate in the cytosol. citrate hydro-lyase (EC 4.2.1.3), no gene assigned.
Subsystem: Carbon metabolism

- H+ + L-Lysine => CO2 + Cadaverine in the cytosol. L-Lysine carboxy-lyase (EC 4.1.1.18), no gene assigned.
- 2-Oxo-6-aminocaproate => H+ + H2O + delta1-Piperideine-2-carboxylate in the cytosol. 6-Amino-2-oxohexanoate cyclation, encoded by unknown gene.
Subsystem: Lysine degradation

- H2O + 2 NAD + UDP-glucose <=> 3 H+ + 2 NADH + UDPglucuronate in the cytosol. UDPglucose:NAD+ oxidoreductase (EC 1.1.1.22), no gene assigned.
Subsystem: Pentose and glucuronate interconversions

- 2-Aminoadipate 6-semialdehyde => H+ + H2O + delta1-Piperideine-6-L-carboxylate in the cytosol. 2-Aminoadipate 6-semialdehyde (EC 1.4.1.18), encoded by unknown gene.
Subsystem: Tropane, piperidine and pyridine alkaloid biosynthesis

- H+ + L-Aspartate => CO2 + beta-Alanine in the cytosol. L-Aspartate 1-carboxy-lyase (EC 4.1.1.11), encoded by unknown gene.
Subsystem: beta-Alanine metabolism

- H2O + NAD + p-Hydroxybenzaldehyde => 2 H+ + NADH + 4-Hydroxybenzoate in the cytosol. 4-hydroxybenzaldehyde:NAD+ oxidoreductase (EC 1.2.1.28), encoded by unknown gene.
Subsystem: Toluene degradation